One subsystem of Path2Models BMID000000140825, a genome-scale metabolic model of Selenomonas sputigena (strain ATCC 35185 / DSM 20758 / VPI D19B-28): 24 reactions and 41 genes.
The model assigns no subsystems; reactions are grouped by the KEGG pathway of their KEGG reaction, so a group may be only a fragment of its pathway. Arrows are two-way because the pipeline did not curate directions.

reaction | equation | compartment | EC | gene rule | PMID
Succinate:CoA ligase (ADP-forming) | ADP + phosphate + succinyl-CoA(5-) <-> CoA + succinate(2-) + ATP | intracellular | 6.2.1.4, 6.2.1.5 | Selsp_1534 or Selsp_1535 | -
Succinate:(acceptor) oxidoreductase | H(+) + succinate(2-) + FAD <-> H(+) + FADH2 + fumarate(2-) | intracellular | 1.3.5.1, 1.3.99.1 | Selsp_1626 or Selsp_1627 or Selsp_1628 | -
(S)-malate hydro-lyase (fumarate-forming) | H2O + fumarate(2-) <-> (S)-malate | intracellular | 4.2.1.2 | Selsp_0456 or Selsp_1629 or Selsp_1630 or MetaCyc_GCBU_465_MONOMER or MetaCyc_GCBU_1668_MONOMER or MetaCyc_GCBU_1669_MONOMER | -
(S)-malate:NAD+ oxidoreductase | H(+) + NADH(2-) + oxaloacetate <-> NAD(+) + (S)-malate | intracellular | 1.1.1.299, 1.1.1.37, 1.1.1.38 | Selsp_1656 or MetaCyc_GCBU_1695_MONOMER | -
succinyl-CoA:malate CoA-transferase | succinyl-CoA(5-) + (S)-malate <-> (S)-malyl-CoA + succinate(2-) | intracellular | 2.8.3.- | Selsp_1534 or Selsp_1535 | -
5-methyltetrahydrofolate:NAD+ oxidoreductase | H(+) + NADH(2-) + (6R)-5,10-methylenetetrahydrofolate <-> 5-methyltetrahydrofolate(2-) + NAD(+) | intracellular | 1.5.1.20 | Selsp_0839 or MetaCyc_GCBU_862_MONOMER | -
isocitrate hydro-lyase (cis-aconitate-forming) | H2O + cis-aconitate(3-) <-> isocitrate(3-) | intracellular | 4.2.1.3 | Selsp_2185 | -
Isocitrate:NADP+ oxidoreductase (decarboxylating) | CO(2) + 2-oxoglutarate + NADPH <-> NADP(+) + isocitrate(3-) | intracellular | 1.1.1.42 | Selsp_2187 | -
5,10-methylenetetrahydrofolate:NADP+ oxidoreductase | (6R)-5,10-methylenetetrahydrofolate + NADP(+) <-> (6R)-5,10-methenyltetrahydrofolate + NADPH | intracellular | 1.5.1.5 | Selsp_0835 or MetaCyc_GCBU_858_MONOMER | -
5,10-Methenyltetrahydrofolate 5-hydrolase (decyclizing) | H2O + (6R)-5,10-methenyltetrahydrofolate <-> H(+) + 10-formyltetrahydrofolate(2-) | intracellular | 3.5.4.9, 6.3.4.3 | Selsp_0835 or MetaCyc_GCBU_858_MONOMER | -
Formate:tetrahydrofolate ligase (ADP-forming) | ATP + formate + (6S)-5,6,7,8-tetrahydrofolate <-> 10-formyltetrahydrofolate(2-) + ADP + phosphate | intracellular | 3.5.4.9, 6.3.4.3 | Selsp_0836 or Selsp_1017 or Selsp_1018 or Selsp_2289 or MetaCyc_GCBU_859_MONOMER | -
citrate hydro-lyase (cis-aconitate-forming) | H2O + cis-aconitate(3-) <-> citrate | intracellular | 4.2.1.3, 4.2.1.4 | Selsp_2185 or MetaCyc_GCBU_2253_MONOMER | -
acetyl-CoA:oxaloacetate C-acetyltransferase [(pro-S)-carboxymethyl-forming, ADP-phosphorylating] | CoA + citrate + ATP <-> acetyl-CoA(4-) + oxaloacetate + ADP + phosphate | intracellular | 2.3.3.8, 4.1.3.6 | Selsp_2186 | -
Acetyl-CoA:carbon-dioxide ligase (ADP-forming) | H(+) + malonyl-CoA(5-) + ADP + phosphate <-> acetyl-CoA(4-) + ATP + bicarbonate | intracellular | 6.4.1.2 | Selsp_1777 | -
Pyruvate:carbon-dioxide ligase (ADP-forming) | pyruvate + ATP + bicarbonate <-> H(+) + oxaloacetate + ADP + phosphate | intracellular | 6.4.1.1 | Selsp_0989 or Selsp_1604 or MetaCyc_GCBU_1017_MONOMER | -
phosphate:oxaloacetate carboxy-lyase (adding phosphate;phosphoenolpyruvate-forming) | H(+) + oxaloacetate + phosphate <-> CO(2) + H2O + phosphoenolpyruvate | intracellular | 4.1.1.31 | Selsp_0819 | -
carbon-monoxide,water:ferredoxin oxidoreductase | CO(2) + reduced ferredoxin <-> oxidized ferredoxin + H2O + carbon monoxide(1+) | intracellular | 1.2.7.4 | Selsp_2016 | -
pyruvate:ferredoxin 2-oxidoreductase (CoA-acetylating) | H(+) + CO(2) + reduced ferredoxin + acetyl-CoA(4-) <-> CoA + oxidized ferredoxin + pyruvate | intracellular | 1.2.7.-, 1.2.7.1 | Selsp_2237 or Selsp_1601 | -
ATP:pyruvate,water phosphotransferase | H2O + pyruvate + ATP <-> 2 H(+) + AMP + phosphoenolpyruvate + phosphate | intracellular | 2.7.9.2 | Selsp_2188 | -
acetyl-CoA:phosphate acetyltransferase | CoA + acetyl phosphate(2-) <-> acetyl-CoA(4-) + phosphate | intracellular | 2.3.1.8 | - | -
Acetate:CoA ligase (AMP-forming) | diphosphate(3-) + AMP + acetyl-CoA(4-) <-> CoA + acetate + ATP | intracellular | 6.2.1.1 | MetaCyc_GCBU_282_MONOMER | -
ATP:acetate phosphotransferase | acetyl phosphate(2-) + ADP <-> acetate + ATP | intracellular | 2.7.2.1, 2.7.2.15 | - | -
(R)-Methylmalonyl-CoA CoA-carbonylmutase | succinyl-CoA(5-) <-> (R)-methylmalonyl-CoA(5-) | intracellular | 5.4.99.2 | Selsp_0502 or Selsp_0503 or Selsp_0914 or Selsp_0915 | -
Methylmalonyl-CoA epimerase | (R)-methylmalonyl-CoA(5-) <-> (S)-methylmalonyl-CoA(5-) | intracellular | 5.1.99.1 | Selsp_0505 | -

Subsystem: Carbon fixation pathways in prokaryotes